Transport in an organism or community that the file does not name (part 11 of 20)
Subsystem of EColiCore2 (ECC2) (klamt-lab/CommModelPy), a genome-scale metabolic model of an organism or community that the file does not name. It holds 2414 reactions.
The model file names no subsystems; reactions are grouped by the subsystem or pathway that their identifiers have in BiGG, VMH, KEGG or MetaCyc, so a group may be only a fragment of its pathway.

reaction | equation | compartment | EC | gene rule | PMID
flxso_c_to_flxso_PSEUDOREAC2_FWD_ecoli2 | EXCHG_ecoli2_flxso_c_to_flxso_PSEUDOMET_FWD [exchg] + 0.333333 H2O [internal_Species] + 0.333333 ATP [internal_Species] => 0.333333 ADP [internal_Species] + 0.333333 H+ [internal_Species] + 0.333333 Phosphate [internal_Species] | several | - | - | -
Exchange for val__L_c_ecoli2 from single species ecoli2 to exchange compartment | L-Valine [internal_Species] + EXCHG_ecoli2_val__L_c_to_val__L_PSEUDOMET_REV [exchg] => Exchange compartment metabolite val__L [exchange] + EXCHG_ecoli2_val__L_c_to_val__L_PSEUDOMET_FWD [exchg] | several | - | - | - Closed in the default model.
val__L_c_to_val__L_PSEUDOREAC2_FWD_ecoli2 | EXCHG_ecoli2_val__L_c_to_val__L_PSEUDOMET_FWD [exchg] + 0.333333 H2O [internal_Species] + 0.333333 ATP [internal_Species] => 0.333333 ADP [internal_Species] + 0.333333 H+ [internal_Species] + 0.333333 Phosphate [internal_Species] | several | - | - | -
Exchange for acg5p_c_ecoli2 from single species ecoli2 to exchange compartment | N-Acetyl-L-glutamyl5-phosphate [internal_Species] + EXCHG_ecoli2_acg5p_c_to_acg5p_PSEUDOMET_REV [exchg] => Exchange compartment metabolite acg5p [exchange] + EXCHG_ecoli2_acg5p_c_to_acg5p_PSEUDOMET_FWD [exchg] | several | - | - | - Closed in the default model.
acg5p_c_to_acg5p_PSEUDOREAC2_FWD_ecoli2 | EXCHG_ecoli2_acg5p_c_to_acg5p_PSEUDOMET_FWD [exchg] + 0.333333 H2O [internal_Species] + 0.333333 ATP [internal_Species] => 0.333333 ADP [internal_Species] + 0.333333 H+ [internal_Species] + 0.333333 Phosphate [internal_Species] | several | - | - | -
Exchange for pphn_c_ecoli2 from single species ecoli2 to exchange compartment | Prephenate [internal_Species] + EXCHG_ecoli2_pphn_c_to_pphn_PSEUDOMET_REV [exchg] => Exchange compartment metabolite pphn [exchange] + EXCHG_ecoli2_pphn_c_to_pphn_PSEUDOMET_FWD [exchg] | several | - | - | - Closed in the default model.
pphn_c_to_pphn_PSEUDOREAC2_FWD_ecoli2 | EXCHG_ecoli2_pphn_c_to_pphn_PSEUDOMET_FWD [exchg] + 0.333333 H2O [internal_Species] + 0.333333 ATP [internal_Species] => 0.333333 ADP [internal_Species] + 0.333333 H+ [internal_Species] + 0.333333 Phosphate [internal_Species] | several | - | - | -
Exchange for pa161_c_ecoli2 from single species ecoli2 to exchange compartment | 1,2-dihexadec-9-enoyl-sn-glycerol3-phosphate [internal_Species] + EXCHG_ecoli2_pa161_c_to_pa161_PSEUDOMET_REV [exchg] => Exchange compartment metabolite pa161 [exchange] + EXCHG_ecoli2_pa161_c_to_pa161_PSEUDOMET_FWD [exchg] | several | - | - | - Closed in the default model.
pa161_c_to_pa161_PSEUDOREAC2_FWD_ecoli2 | EXCHG_ecoli2_pa161_c_to_pa161_PSEUDOMET_FWD [exchg] + 0.333333 H2O [internal_Species] + 0.333333 ATP [internal_Species] => 0.333333 ADP [internal_Species] + 0.333333 H+ [internal_Species] + 0.333333 Phosphate [internal_Species] | several | - | - | -
Exchange for 3mop_c_ecoli2 from single species ecoli2 to exchange compartment | (S)-3-Methyl-2-oxopentanoate [internal_Species] + EXCHG_ecoli2_3mop_c_to_3mop_PSEUDOMET_REV [exchg] => Exchange compartment metabolite 3mop [exchange] + EXCHG_ecoli2_3mop_c_to_3mop_PSEUDOMET_FWD [exchg] | several | - | - | - Closed in the default model.
3mop_c_to_3mop_PSEUDOREAC2_FWD_ecoli2 | EXCHG_ecoli2_3mop_c_to_3mop_PSEUDOMET_FWD [exchg] + 0.333333 H2O [internal_Species] + 0.333333 ATP [internal_Species] => 0.333333 ADP [internal_Species] + 0.333333 H+ [internal_Species] + 0.333333 Phosphate [internal_Species] | several | - | - | -
Exchange for cdpdhdecg_c_ecoli2 from single species ecoli2 to exchange compartment | CDP-1,2-dihexadecanoylglycerol [internal_Species] + EXCHG_ecoli2_cdpdhdecg_c_to_cdpdhdecg_PSEUDOMET_REV [exchg] => Exchange compartment metabolite cdpdhdecg [exchange] + EXCHG_ecoli2_cdpdhdecg_c_to_cdpdhdecg_PSEUDOMET_FWD [exchg] | several | - | - | - Closed in the default model.
cdpdhdecg_c_to_cdpdhdecg_PSEUDOREAC2_FWD_ecoli2 | EXCHG_ecoli2_cdpdhdecg_c_to_cdpdhdecg_PSEUDOMET_FWD [exchg] + 0.333333 H2O [internal_Species] + 0.333333 ATP [internal_Species] => 0.333333 ADP [internal_Species] + 0.333333 H+ [internal_Species] + 0.333333 Phosphate [internal_Species] | several | - | - | -
Exchange for paps_c_ecoli2 from single species ecoli2 to exchange compartment | 3#-Phosphoadenylylsulfate [internal_Species] + EXCHG_ecoli2_paps_c_to_paps_PSEUDOMET_REV [exchg] => Exchange compartment metabolite paps [exchange] + EXCHG_ecoli2_paps_c_to_paps_PSEUDOMET_FWD [exchg] | several | - | - | - Closed in the default model.
paps_c_to_paps_PSEUDOREAC2_FWD_ecoli2 | EXCHG_ecoli2_paps_c_to_paps_PSEUDOMET_FWD [exchg] + 0.333333 H2O [internal_Species] + 0.333333 ATP [internal_Species] => 0.333333 ADP [internal_Species] + 0.333333 H+ [internal_Species] + 0.333333 Phosphate [internal_Species] | several | - | - | -
Exchange for 3oocoa_c_ecoli2 from single species ecoli2 to exchange compartment | 3-Oxooctanoyl-CoA [internal_Species] + EXCHG_ecoli2_3oocoa_c_to_3oocoa_PSEUDOMET_REV [exchg] => Exchange compartment metabolite 3oocoa [exchange] + EXCHG_ecoli2_3oocoa_c_to_3oocoa_PSEUDOMET_FWD [exchg] | several | - | - | - Closed in the default model.
3oocoa_c_to_3oocoa_PSEUDOREAC2_FWD_ecoli2 | EXCHG_ecoli2_3oocoa_c_to_3oocoa_PSEUDOMET_FWD [exchg] + 0.333333 H2O [internal_Species] + 0.333333 ATP [internal_Species] => 0.333333 ADP [internal_Species] + 0.333333 H+ [internal_Species] + 0.333333 Phosphate [internal_Species] | several | - | - | -
Exchange for 4pasp_c_ecoli2 from single species ecoli2 to exchange compartment | 4-Phospho-L-aspartate [internal_Species] + EXCHG_ecoli2_4pasp_c_to_4pasp_PSEUDOMET_REV [exchg] => Exchange compartment metabolite 4pasp [exchange] + EXCHG_ecoli2_4pasp_c_to_4pasp_PSEUDOMET_FWD [exchg] | several | - | - | - Closed in the default model.
4pasp_c_to_4pasp_PSEUDOREAC2_FWD_ecoli2 | EXCHG_ecoli2_4pasp_c_to_4pasp_PSEUDOMET_FWD [exchg] + 0.333333 H2O [internal_Species] + 0.333333 ATP [internal_Species] => 0.333333 ADP [internal_Species] + 0.333333 H+ [internal_Species] + 0.333333 Phosphate [internal_Species] | several | - | - | -
Exchange for histd_c_ecoli2 from single species ecoli2 to exchange compartment | L-Histidinol [internal_Species] + EXCHG_ecoli2_histd_c_to_histd_PSEUDOMET_REV [exchg] => Exchange compartment metabolite histd [exchange] + EXCHG_ecoli2_histd_c_to_histd_PSEUDOMET_FWD [exchg] | several | - | - | - Closed in the default model.
histd_c_to_histd_PSEUDOREAC2_FWD_ecoli2 | EXCHG_ecoli2_histd_c_to_histd_PSEUDOMET_FWD [exchg] + 0.333333 H2O [internal_Species] + 0.333333 ATP [internal_Species] => 0.333333 ADP [internal_Species] + 0.333333 H+ [internal_Species] + 0.333333 Phosphate [internal_Species] | several | - | - | -
Exchange for ipdp_c_ecoli2 from single species ecoli2 to exchange compartment | Isopentenyldiphosphate [internal_Species] + EXCHG_ecoli2_ipdp_c_to_ipdp_PSEUDOMET_REV [exchg] => Exchange compartment metabolite ipdp [exchange] + EXCHG_ecoli2_ipdp_c_to_ipdp_PSEUDOMET_FWD [exchg] | several | - | - | - Closed in the default model.
ipdp_c_to_ipdp_PSEUDOREAC2_FWD_ecoli2 | EXCHG_ecoli2_ipdp_c_to_ipdp_PSEUDOMET_FWD [exchg] + 0.333333 H2O [internal_Species] + 0.333333 ATP [internal_Species] => 0.333333 ADP [internal_Species] + 0.333333 H+ [internal_Species] + 0.333333 Phosphate [internal_Species] | several | - | - | -
Exchange for prlp_c_ecoli2 from single species ecoli2 to exchange compartment | 5-[(5-phospho-1-deoxyribulos-1-ylamino)methylideneamino]-1-(5-phosphoribosyl)imidazole-4-carboxamide [internal_Species] + EXCHG_ecoli2_prlp_c_to_prlp_PSEUDOMET_REV [exchg] => Exchange compartment metabolite prlp [exchange] + EXCHG_ecoli2_prlp_c_to_prlp_PSEUDOMET_FWD [exchg] | several | - | - | - Closed in the default model.
prlp_c_to_prlp_PSEUDOREAC2_FWD_ecoli2 | EXCHG_ecoli2_prlp_c_to_prlp_PSEUDOMET_FWD [exchg] + 0.333333 H2O [internal_Species] + 0.333333 ATP [internal_Species] => 0.333333 ADP [internal_Species] + 0.333333 H+ [internal_Species] + 0.333333 Phosphate [internal_Species] | several | - | - | -
Exchange for met__L_c_ecoli2 from single species ecoli2 to exchange compartment | L-Methionine [internal_Species] + EXCHG_ecoli2_met__L_c_to_met__L_PSEUDOMET_REV [exchg] => Exchange compartment metabolite met__L [exchange] + EXCHG_ecoli2_met__L_c_to_met__L_PSEUDOMET_FWD [exchg] | several | - | - | - Closed in the default model.
met__L_c_to_met__L_PSEUDOREAC2_FWD_ecoli2 | EXCHG_ecoli2_met__L_c_to_met__L_PSEUDOMET_FWD [exchg] + 0.333333 H2O [internal_Species] + 0.333333 ATP [internal_Species] => 0.333333 ADP [internal_Species] + 0.333333 H+ [internal_Species] + 0.333333 Phosphate [internal_Species] | several | - | - | -
Exchange for 3oddcoa_c_ecoli2 from single species ecoli2 to exchange compartment | 3-Oxododecanoyl-CoA [internal_Species] + EXCHG_ecoli2_3oddcoa_c_to_3oddcoa_PSEUDOMET_REV [exchg] => Exchange compartment metabolite 3oddcoa [exchange] + EXCHG_ecoli2_3oddcoa_c_to_3oddcoa_PSEUDOMET_FWD [exchg] | several | - | - | - Closed in the default model.
3oddcoa_c_to_3oddcoa_PSEUDOREAC2_FWD_ecoli2 | EXCHG_ecoli2_3oddcoa_c_to_3oddcoa_PSEUDOMET_FWD [exchg] + 0.333333 H2O [internal_Species] + 0.333333 ATP [internal_Species] => 0.333333 ADP [internal_Species] + 0.333333 H+ [internal_Species] + 0.333333 Phosphate [internal_Species] | several | - | - | -
Exchange for acorn_c_ecoli2 from single species ecoli2 to exchange compartment | N2-Acetyl-L-ornithine [internal_Species] + EXCHG_ecoli2_acorn_c_to_acorn_PSEUDOMET_REV [exchg] => Exchange compartment metabolite acorn [exchange] + EXCHG_ecoli2_acorn_c_to_acorn_PSEUDOMET_FWD [exchg] | several | - | - | - Closed in the default model.
acorn_c_to_acorn_PSEUDOREAC2_FWD_ecoli2 | EXCHG_ecoli2_acorn_c_to_acorn_PSEUDOMET_FWD [exchg] + 0.333333 H2O [internal_Species] + 0.333333 ATP [internal_Species] => 0.333333 ADP [internal_Species] + 0.333333 H+ [internal_Species] + 0.333333 Phosphate [internal_Species] | several | - | - | -
Exchange for atp_c_ecoli2 from single species ecoli2 to exchange compartment | ATP [internal_Species] + EXCHG_ecoli2_atp_c_to_atp_PSEUDOMET_REV [exchg] => Exchange compartment metabolite atp [exchange] + EXCHG_ecoli2_atp_c_to_atp_PSEUDOMET_FWD [exchg] | several | - | - | - Closed in the default model.
atp_c_to_atp_PSEUDOREAC2_FWD_ecoli2 | EXCHG_ecoli2_atp_c_to_atp_PSEUDOMET_FWD [exchg] + 0.333333 H2O [internal_Species] + 0.333333 ATP [internal_Species] => 0.333333 ADP [internal_Species] + 0.333333 H+ [internal_Species] + 0.333333 Phosphate [internal_Species] | several | - | - | -
Exchange for u3hga_c_ecoli2 from single species ecoli2 to exchange compartment | UDP-3-O-(3-hydroxytetradecanoyl)-D-glucosamine [internal_Species] + EXCHG_ecoli2_u3hga_c_to_u3hga_PSEUDOMET_REV [exchg] => Exchange compartment metabolite u3hga [exchange] + EXCHG_ecoli2_u3hga_c_to_u3hga_PSEUDOMET_FWD [exchg] | several | - | - | - Closed in the default model.
u3hga_c_to_u3hga_PSEUDOREAC2_FWD_ecoli2 | EXCHG_ecoli2_u3hga_c_to_u3hga_PSEUDOMET_FWD [exchg] + 0.333333 H2O [internal_Species] + 0.333333 ATP [internal_Species] => 0.333333 ADP [internal_Species] + 0.333333 H+ [internal_Species] + 0.333333 Phosphate [internal_Species] | several | - | - | -
Exchange for pimACP_c_ecoli2 from single species ecoli2 to exchange compartment | Pimeloyl-[acyl-carrierprotein] [internal_Species] + EXCHG_ecoli2_pimACP_c_to_pimACP_PSEUDOMET_REV [exchg] => Exchange compartment metabolite pimACP [exchange] + EXCHG_ecoli2_pimACP_c_to_pimACP_PSEUDOMET_FWD [exchg] | several | - | - | - Closed in the default model.
pimACP_c_to_pimACP_PSEUDOREAC2_FWD_ecoli2 | EXCHG_ecoli2_pimACP_c_to_pimACP_PSEUDOMET_FWD [exchg] + 0.333333 H2O [internal_Species] + 0.333333 ATP [internal_Species] => 0.333333 ADP [internal_Species] + 0.333333 H+ [internal_Species] + 0.333333 Phosphate [internal_Species] | several | - | - | -
Exchange for ugmd_c_ecoli2 from single species ecoli2 to exchange compartment | UDP-N-acetylmuramoyl-L-alanyl-D-gamma-glutamyl-meso-2,6-diaminopimelate [internal_Species] + EXCHG_ecoli2_ugmd_c_to_ugmd_PSEUDOMET_REV [exchg] => Exchange compartment metabolite ugmd [exchange] + EXCHG_ecoli2_ugmd_c_to_ugmd_PSEUDOMET_FWD [exchg] | several | - | - | - Closed in the default model.
ugmd_c_to_ugmd_PSEUDOREAC2_FWD_ecoli2 | EXCHG_ecoli2_ugmd_c_to_ugmd_PSEUDOMET_FWD [exchg] + 0.333333 H2O [internal_Species] + 0.333333 ATP [internal_Species] => 0.333333 ADP [internal_Species] + 0.333333 H+ [internal_Species] + 0.333333 Phosphate [internal_Species] | several | - | - | -
Exchange for u23ga_c_ecoli2 from single species ecoli2 to exchange compartment | UDP-2,3-bis(3-hydroxytetradecanoyl)glucosamine [internal_Species] + EXCHG_ecoli2_u23ga_c_to_u23ga_PSEUDOMET_REV [exchg] => Exchange compartment metabolite u23ga [exchange] + EXCHG_ecoli2_u23ga_c_to_u23ga_PSEUDOMET_FWD [exchg] | several | - | - | - Closed in the default model.
u23ga_c_to_u23ga_PSEUDOREAC2_FWD_ecoli2 | EXCHG_ecoli2_u23ga_c_to_u23ga_PSEUDOMET_FWD [exchg] + 0.333333 H2O [internal_Species] + 0.333333 ATP [internal_Species] => 0.333333 ADP [internal_Species] + 0.333333 H+ [internal_Species] + 0.333333 Phosphate [internal_Species] | several | - | - | -
Exchange for cpppg3_c_ecoli2 from single species ecoli2 to exchange compartment | CoproporphyrinogenIII [internal_Species] + EXCHG_ecoli2_cpppg3_c_to_cpppg3_PSEUDOMET_REV [exchg] => Exchange compartment metabolite cpppg3 [exchange] + EXCHG_ecoli2_cpppg3_c_to_cpppg3_PSEUDOMET_FWD [exchg] | several | - | - | - Closed in the default model.
cpppg3_c_to_cpppg3_PSEUDOREAC2_FWD_ecoli2 | EXCHG_ecoli2_cpppg3_c_to_cpppg3_PSEUDOMET_FWD [exchg] + 0.333333 H2O [internal_Species] + 0.333333 ATP [internal_Species] => 0.333333 ADP [internal_Species] + 0.333333 H+ [internal_Species] + 0.333333 Phosphate [internal_Species] | several | - | - | -
Exchange for 5apru_c_ecoli2 from single species ecoli2 to exchange compartment | 5-Amino-6-(5#-phosphoribosylamino)uracil [internal_Species] + EXCHG_ecoli2_5apru_c_to_5apru_PSEUDOMET_REV [exchg] => Exchange compartment metabolite 5apru [exchange] + EXCHG_ecoli2_5apru_c_to_5apru_PSEUDOMET_FWD [exchg] | several | - | - | - Closed in the default model.
5apru_c_to_5apru_PSEUDOREAC2_FWD_ecoli2 | EXCHG_ecoli2_5apru_c_to_5apru_PSEUDOMET_FWD [exchg] + 0.333333 H2O [internal_Species] + 0.333333 ATP [internal_Species] => 0.333333 ADP [internal_Species] + 0.333333 H+ [internal_Species] + 0.333333 Phosphate [internal_Species] | several | - | - | -
Exchange for gln__L_c_ecoli2 from single species ecoli2 to exchange compartment | L-Glutamine [internal_Species] + EXCHG_ecoli2_gln__L_c_to_gln__L_PSEUDOMET_REV [exchg] => Exchange compartment metabolite gln__L [exchange] + EXCHG_ecoli2_gln__L_c_to_gln__L_PSEUDOMET_FWD [exchg] | several | - | - | - Closed in the default model.
gln__L_c_to_gln__L_PSEUDOREAC2_FWD_ecoli2 | EXCHG_ecoli2_gln__L_c_to_gln__L_PSEUDOMET_FWD [exchg] + 0.333333 H2O [internal_Species] + 0.333333 ATP [internal_Species] => 0.333333 ADP [internal_Species] + 0.333333 H+ [internal_Species] + 0.333333 Phosphate [internal_Species] | several | - | - | -
Exchange for 2dhp_c_ecoli2 from single species ecoli2 to exchange compartment | 2-Dehydropantoate [internal_Species] + EXCHG_ecoli2_2dhp_c_to_2dhp_PSEUDOMET_REV [exchg] => Exchange compartment metabolite 2dhp [exchange] + EXCHG_ecoli2_2dhp_c_to_2dhp_PSEUDOMET_FWD [exchg] | several | - | - | - Closed in the default model.
2dhp_c_to_2dhp_PSEUDOREAC2_FWD_ecoli2 | EXCHG_ecoli2_2dhp_c_to_2dhp_PSEUDOMET_FWD [exchg] + 0.333333 H2O [internal_Species] + 0.333333 ATP [internal_Species] => 0.333333 ADP [internal_Species] + 0.333333 H+ [internal_Species] + 0.333333 Phosphate [internal_Species] | several | - | - | -
Exchange for 2fe1s_c_ecoli2 from single species ecoli2 to exchange compartment | [2Fe-1S]desulfuratediron-sulfurcluster [internal_Species] + EXCHG_ecoli2_2fe1s_c_to_2fe1s_PSEUDOMET_REV [exchg] => Exchange compartment metabolite 2fe1s [exchange] + EXCHG_ecoli2_2fe1s_c_to_2fe1s_PSEUDOMET_FWD [exchg] | several | - | - | - Closed in the default model.
2fe1s_c_to_2fe1s_PSEUDOREAC2_FWD_ecoli2 | EXCHG_ecoli2_2fe1s_c_to_2fe1s_PSEUDOMET_FWD [exchg] + 0.333333 H2O [internal_Species] + 0.333333 ATP [internal_Species] => 0.333333 ADP [internal_Species] + 0.333333 H+ [internal_Species] + 0.333333 Phosphate [internal_Species] | several | - | - | -
Exchange for 3otdcoa_c_ecoli2 from single species ecoli2 to exchange compartment | 3-Oxotetradecanoyl-CoA [internal_Species] + EXCHG_ecoli2_3otdcoa_c_to_3otdcoa_PSEUDOMET_REV [exchg] => Exchange compartment metabolite 3otdcoa [exchange] + EXCHG_ecoli2_3otdcoa_c_to_3otdcoa_PSEUDOMET_FWD [exchg] | several | - | - | - Closed in the default model.
3otdcoa_c_to_3otdcoa_PSEUDOREAC2_FWD_ecoli2 | EXCHG_ecoli2_3otdcoa_c_to_3otdcoa_PSEUDOMET_FWD [exchg] + 0.333333 H2O [internal_Species] + 0.333333 ATP [internal_Species] => 0.333333 ADP [internal_Species] + 0.333333 H+ [internal_Species] + 0.333333 Phosphate [internal_Species] | several | - | - | -
Exchange for 26dap__LL_c_ecoli2 from single species ecoli2 to exchange compartment | LL-2,6-Diaminoheptanedioate [internal_Species] + EXCHG_ecoli2_26dap__LL_c_to_26dap__LL_PSEUDOMET_REV [exchg] => Exchange compartment metabolite 26dap__LL [exchange] + EXCHG_ecoli2_26dap__LL_c_to_26dap__LL_PSEUDOMET_FWD [exchg] | several | - | - | - Closed in the default model.
26dap__LL_c_to_26dap__LL_PSEUDOREAC2_FWD_ecoli2 | EXCHG_ecoli2_26dap__LL_c_to_26dap__LL_PSEUDOMET_FWD [exchg] + 0.333333 H2O [internal_Species] + 0.333333 ATP [internal_Species] => 0.333333 ADP [internal_Species] + 0.333333 H+ [internal_Species] + 0.333333 Phosphate [internal_Species] | several | - | - | -
Exchange for dtmp_c_ecoli2 from single species ecoli2 to exchange compartment | dTMP [internal_Species] + EXCHG_ecoli2_dtmp_c_to_dtmp_PSEUDOMET_REV [exchg] => Exchange compartment metabolite dtmp [exchange] + EXCHG_ecoli2_dtmp_c_to_dtmp_PSEUDOMET_FWD [exchg] | several | - | - | - Closed in the default model.
dtmp_c_to_dtmp_PSEUDOREAC2_FWD_ecoli2 | EXCHG_ecoli2_dtmp_c_to_dtmp_PSEUDOMET_FWD [exchg] + 0.333333 H2O [internal_Species] + 0.333333 ATP [internal_Species] => 0.333333 ADP [internal_Species] + 0.333333 H+ [internal_Species] + 0.333333 Phosphate [internal_Species] | several | - | - | -
Exchange for dgtp_c_ecoli2 from single species ecoli2 to exchange compartment | dGTP [internal_Species] + EXCHG_ecoli2_dgtp_c_to_dgtp_PSEUDOMET_REV [exchg] => Exchange compartment metabolite dgtp [exchange] + EXCHG_ecoli2_dgtp_c_to_dgtp_PSEUDOMET_FWD [exchg] | several | - | - | - Closed in the default model.
dgtp_c_to_dgtp_PSEUDOREAC2_FWD_ecoli2 | EXCHG_ecoli2_dgtp_c_to_dgtp_PSEUDOMET_FWD [exchg] + 0.333333 H2O [internal_Species] + 0.333333 ATP [internal_Species] => 0.333333 ADP [internal_Species] + 0.333333 H+ [internal_Species] + 0.333333 Phosphate [internal_Species] | several | - | - | -
Exchange for ump_c_ecoli2 from single species ecoli2 to exchange compartment | UMP [internal_Species] + EXCHG_ecoli2_ump_c_to_ump_PSEUDOMET_REV [exchg] => Exchange compartment metabolite ump [exchange] + EXCHG_ecoli2_ump_c_to_ump_PSEUDOMET_FWD [exchg] | several | - | - | - Closed in the default model.
ump_c_to_ump_PSEUDOREAC2_FWD_ecoli2 | EXCHG_ecoli2_ump_c_to_ump_PSEUDOMET_FWD [exchg] + 0.333333 H2O [internal_Species] + 0.333333 ATP [internal_Species] => 0.333333 ADP [internal_Species] + 0.333333 H+ [internal_Species] + 0.333333 Phosphate [internal_Species] | several | - | - | -
Exchange for thf_c_ecoli2 from single species ecoli2 to exchange compartment | 5,6,7,8-Tetrahydrofolate [internal_Species] + EXCHG_ecoli2_thf_c_to_thf_PSEUDOMET_REV [exchg] => Exchange compartment metabolite thf [exchange] + EXCHG_ecoli2_thf_c_to_thf_PSEUDOMET_FWD [exchg] | several | - | - | - Closed in the default model.
thf_c_to_thf_PSEUDOREAC2_FWD_ecoli2 | EXCHG_ecoli2_thf_c_to_thf_PSEUDOMET_FWD [exchg] + 0.333333 H2O [internal_Species] + 0.333333 ATP [internal_Species] => 0.333333 ADP [internal_Species] + 0.333333 H+ [internal_Species] + 0.333333 Phosphate [internal_Species] | several | - | - | -
Exchange for adn_c_ecoli2 from single species ecoli2 to exchange compartment | Adenosine [internal_Species] + EXCHG_ecoli2_adn_c_to_adn_PSEUDOMET_REV [exchg] => Exchange compartment metabolite adn [exchange] + EXCHG_ecoli2_adn_c_to_adn_PSEUDOMET_FWD [exchg] | several | - | - | - Closed in the default model.
adn_c_to_adn_PSEUDOREAC2_FWD_ecoli2 | EXCHG_ecoli2_adn_c_to_adn_PSEUDOMET_FWD [exchg] + 0.333333 H2O [internal_Species] + 0.333333 ATP [internal_Species] => 0.333333 ADP [internal_Species] + 0.333333 H+ [internal_Species] + 0.333333 Phosphate [internal_Species] | several | - | - | -
Exchange for epmeACP_c_ecoli2 from single species ecoli2 to exchange compartment | Enoylpimeloyl-[acyl-carrierprotein]methylester [internal_Species] + EXCHG_ecoli2_epmeACP_c_to_epmeACP_PSEUDOMET_REV [exchg] => Exchange compartment metabolite epmeACP [exchange] + EXCHG_ecoli2_epmeACP_c_to_epmeACP_PSEUDOMET_FWD [exchg] | several | - | - | - Closed in the default model.
epmeACP_c_to_epmeACP_PSEUDOREAC2_FWD_ecoli2 | EXCHG_ecoli2_epmeACP_c_to_epmeACP_PSEUDOMET_FWD [exchg] + 0.333333 H2O [internal_Species] + 0.333333 ATP [internal_Species] => 0.333333 ADP [internal_Species] + 0.333333 H+ [internal_Species] + 0.333333 Phosphate [internal_Species] | several | - | - | -
Exchange for hdcea_c_ecoli2 from single species ecoli2 to exchange compartment | Hexadecenoate(n-C16:1) [internal_Species] + EXCHG_ecoli2_hdcea_c_to_hdcea_PSEUDOMET_REV [exchg] => Exchange compartment metabolite hdcea [exchange] + EXCHG_ecoli2_hdcea_c_to_hdcea_PSEUDOMET_FWD [exchg] | several | - | - | - Closed in the default model.
hdcea_c_to_hdcea_PSEUDOREAC2_FWD_ecoli2 | EXCHG_ecoli2_hdcea_c_to_hdcea_PSEUDOMET_FWD [exchg] + 0.333333 H2O [internal_Species] + 0.333333 ATP [internal_Species] => 0.333333 ADP [internal_Species] + 0.333333 H+ [internal_Species] + 0.333333 Phosphate [internal_Species] | several | - | - | -
Exchange for 2dda7p_c_ecoli2 from single species ecoli2 to exchange compartment | 2-Dehydro-3-deoxy-D-arabino-heptonate7-phosphate [internal_Species] + EXCHG_ecoli2_2dda7p_c_to_2dda7p_PSEUDOMET_REV [exchg] => Exchange compartment metabolite 2dda7p [exchange] + EXCHG_ecoli2_2dda7p_c_to_2dda7p_PSEUDOMET_FWD [exchg] | several | - | - | - Closed in the default model.
2dda7p_c_to_2dda7p_PSEUDOREAC2_FWD_ecoli2 | EXCHG_ecoli2_2dda7p_c_to_2dda7p_PSEUDOMET_FWD [exchg] + 0.333333 H2O [internal_Species] + 0.333333 ATP [internal_Species] => 0.333333 ADP [internal_Species] + 0.333333 H+ [internal_Species] + 0.333333 Phosphate [internal_Species] | several | - | - | -
Exchange for ura_c_ecoli2 from single species ecoli2 to exchange compartment | Uracil [internal_Species] + EXCHG_ecoli2_ura_c_to_ura_PSEUDOMET_REV [exchg] => Exchange compartment metabolite ura [exchange] + EXCHG_ecoli2_ura_c_to_ura_PSEUDOMET_FWD [exchg] | several | - | - | - Closed in the default model.
ura_c_to_ura_PSEUDOREAC2_FWD_ecoli2 | EXCHG_ecoli2_ura_c_to_ura_PSEUDOMET_FWD [exchg] + 0.333333 H2O [internal_Species] + 0.333333 ATP [internal_Species] => 0.333333 ADP [internal_Species] + 0.333333 H+ [internal_Species] + 0.333333 Phosphate [internal_Species] | several | - | - | -
Exchange for his__L_c_ecoli2 from single species ecoli2 to exchange compartment | L-Histidine [internal_Species] + EXCHG_ecoli2_his__L_c_to_his__L_PSEUDOMET_REV [exchg] => Exchange compartment metabolite his__L [exchange] + EXCHG_ecoli2_his__L_c_to_his__L_PSEUDOMET_FWD [exchg] | several | - | - | - Closed in the default model.
his__L_c_to_his__L_PSEUDOREAC2_FWD_ecoli2 | EXCHG_ecoli2_his__L_c_to_his__L_PSEUDOMET_FWD [exchg] + 0.333333 H2O [internal_Species] + 0.333333 ATP [internal_Species] => 0.333333 ADP [internal_Species] + 0.333333 H+ [internal_Species] + 0.333333 Phosphate [internal_Species] | several | - | - | -
Exchange for cmp_c_ecoli2 from single species ecoli2 to exchange compartment | CMP [internal_Species] + EXCHG_ecoli2_cmp_c_to_cmp_PSEUDOMET_REV [exchg] => Exchange compartment metabolite cmp [exchange] + EXCHG_ecoli2_cmp_c_to_cmp_PSEUDOMET_FWD [exchg] | several | - | - | - Closed in the default model.
cmp_c_to_cmp_PSEUDOREAC2_FWD_ecoli2 | EXCHG_ecoli2_cmp_c_to_cmp_PSEUDOMET_FWD [exchg] + 0.333333 H2O [internal_Species] + 0.333333 ATP [internal_Species] => 0.333333 ADP [internal_Species] + 0.333333 H+ [internal_Species] + 0.333333 Phosphate [internal_Species] | several | - | - | -
Exchange for ppp9_c_ecoli2 from single species ecoli2 to exchange compartment | Protoporphyrin [internal_Species] + EXCHG_ecoli2_ppp9_c_to_ppp9_PSEUDOMET_REV [exchg] => Exchange compartment metabolite ppp9 [exchange] + EXCHG_ecoli2_ppp9_c_to_ppp9_PSEUDOMET_FWD [exchg] | several | - | - | - Closed in the default model.
ppp9_c_to_ppp9_PSEUDOREAC2_FWD_ecoli2 | EXCHG_ecoli2_ppp9_c_to_ppp9_PSEUDOMET_FWD [exchg] + 0.333333 H2O [internal_Species] + 0.333333 ATP [internal_Species] => 0.333333 ADP [internal_Species] + 0.333333 H+ [internal_Species] + 0.333333 Phosphate [internal_Species] | several | - | - | -
Exchange for mpt_c_ecoli2 from single species ecoli2 to exchange compartment | molybdopterin [internal_Species] + EXCHG_ecoli2_mpt_c_to_mpt_PSEUDOMET_REV [exchg] => Exchange compartment metabolite mpt [exchange] + EXCHG_ecoli2_mpt_c_to_mpt_PSEUDOMET_FWD [exchg] | several | - | - | - Closed in the default model.
mpt_c_to_mpt_PSEUDOREAC2_FWD_ecoli2 | EXCHG_ecoli2_mpt_c_to_mpt_PSEUDOMET_FWD [exchg] + 0.333333 H2O [internal_Species] + 0.333333 ATP [internal_Species] => 0.333333 ADP [internal_Species] + 0.333333 H+ [internal_Species] + 0.333333 Phosphate [internal_Species] | several | - | - | -
Exchange for 5aprbu_c_ecoli2 from single species ecoli2 to exchange compartment | 5-Amino-6-(5#-phosphoribitylamino)uracil [internal_Species] + EXCHG_ecoli2_5aprbu_c_to_5aprbu_PSEUDOMET_REV [exchg] => Exchange compartment metabolite 5aprbu [exchange] + EXCHG_ecoli2_5aprbu_c_to_5aprbu_PSEUDOMET_FWD [exchg] | several | - | - | - Closed in the default model.
5aprbu_c_to_5aprbu_PSEUDOREAC2_FWD_ecoli2 | EXCHG_ecoli2_5aprbu_c_to_5aprbu_PSEUDOMET_FWD [exchg] + 0.333333 H2O [internal_Species] + 0.333333 ATP [internal_Species] => 0.333333 ADP [internal_Species] + 0.333333 H+ [internal_Species] + 0.333333 Phosphate [internal_Species] | several | - | - | -
Exchange for uaccg_c_ecoli2 from single species ecoli2 to exchange compartment | UDP-N-acetyl-3-O-(1-carboxyvinyl)-D-glucosamine [internal_Species] + EXCHG_ecoli2_uaccg_c_to_uaccg_PSEUDOMET_REV [exchg] => Exchange compartment metabolite uaccg [exchange] + EXCHG_ecoli2_uaccg_c_to_uaccg_PSEUDOMET_FWD [exchg] | several | - | - | - Closed in the default model.
uaccg_c_to_uaccg_PSEUDOREAC2_FWD_ecoli2 | EXCHG_ecoli2_uaccg_c_to_uaccg_PSEUDOMET_FWD [exchg] + 0.333333 H2O [internal_Species] + 0.333333 ATP [internal_Species] => 0.333333 ADP [internal_Species] + 0.333333 H+ [internal_Species] + 0.333333 Phosphate [internal_Species] | several | - | - | -
Exchange for 2ahbut_c_ecoli2 from single species ecoli2 to exchange compartment | (S)-2-Aceto-2-hydroxybutanoate [internal_Species] + EXCHG_ecoli2_2ahbut_c_to_2ahbut_PSEUDOMET_REV [exchg] => Exchange compartment metabolite 2ahbut [exchange] + EXCHG_ecoli2_2ahbut_c_to_2ahbut_PSEUDOMET_FWD [exchg] | several | - | - | - Closed in the default model.
2ahbut_c_to_2ahbut_PSEUDOREAC2_FWD_ecoli2 | EXCHG_ecoli2_2ahbut_c_to_2ahbut_PSEUDOMET_FWD [exchg] + 0.333333 H2O [internal_Species] + 0.333333 ATP [internal_Species] => 0.333333 ADP [internal_Species] + 0.333333 H+ [internal_Species] + 0.333333 Phosphate [internal_Species] | several | - | - | -
Exchange for murein5px4p_p_ecoli2 from single species ecoli2 to exchange compartment | twodisacharidelinkedmureinunits,pentapeptidecrosslinkedtetrapeptide(A2pm-D-ala)(middleofchain) [internal_Species] + EXCHG_ecoli2_murein5px4p_p_to_murein5px4p_PSEUDOMET_REV [exchg] => Exchange compartment metabolite murein5px4p [exchange] + EXCHG_ecoli2_murein5px4p_p_to_murein5px4p_PSEUDOMET_FWD [exchg] | several | - | - | - Closed in the default model.
murein5px4p_p_to_murein5px4p_PSEUDOREAC2_FWD_ecoli2 | EXCHG_ecoli2_murein5px4p_p_to_murein5px4p_PSEUDOMET_FWD [exchg] + 0.333333 H2O [internal_Species] + 0.333333 ATP [internal_Species] => 0.333333 ADP [internal_Species] + 0.333333 H+ [internal_Species] + 0.333333 Phosphate [internal_Species] | several | - | - | -
Exchange for fad_c_ecoli2 from single species ecoli2 to exchange compartment | Flavinadeninedinucleotideoxidized [internal_Species] + EXCHG_ecoli2_fad_c_to_fad_PSEUDOMET_REV [exchg] => Exchange compartment metabolite fad [exchange] + EXCHG_ecoli2_fad_c_to_fad_PSEUDOMET_FWD [exchg] | several | - | - | - Closed in the default model.
fad_c_to_fad_PSEUDOREAC2_FWD_ecoli2 | EXCHG_ecoli2_fad_c_to_fad_PSEUDOMET_FWD [exchg] + 0.333333 H2O [internal_Species] + 0.333333 ATP [internal_Species] => 0.333333 ADP [internal_Species] + 0.333333 H+ [internal_Species] + 0.333333 Phosphate [internal_Species] | several | - | - | -
Exchange for 2oph_c_ecoli2 from single species ecoli2 to exchange compartment | 2-Octaprenylphenol [internal_Species] + EXCHG_ecoli2_2oph_c_to_2oph_PSEUDOMET_REV [exchg] => Exchange compartment metabolite 2oph [exchange] + EXCHG_ecoli2_2oph_c_to_2oph_PSEUDOMET_FWD [exchg] | several | - | - | - Closed in the default model.
2oph_c_to_2oph_PSEUDOREAC2_FWD_ecoli2 | EXCHG_ecoli2_2oph_c_to_2oph_PSEUDOMET_FWD [exchg] + 0.333333 H2O [internal_Species] + 0.333333 ATP [internal_Species] => 0.333333 ADP [internal_Species] + 0.333333 H+ [internal_Species] + 0.333333 Phosphate [internal_Species] | several | - | - | -
Exchange for alaala_c_ecoli2 from single species ecoli2 to exchange compartment | D-Alanyl-D-alanine [internal_Species] + EXCHG_ecoli2_alaala_c_to_alaala_PSEUDOMET_REV [exchg] => Exchange compartment metabolite alaala [exchange] + EXCHG_ecoli2_alaala_c_to_alaala_PSEUDOMET_FWD [exchg] | several | - | - | - Closed in the default model.
alaala_c_to_alaala_PSEUDOREAC2_FWD_ecoli2 | EXCHG_ecoli2_alaala_c_to_alaala_PSEUDOMET_FWD [exchg] + 0.333333 H2O [internal_Species] + 0.333333 ATP [internal_Species] => 0.333333 ADP [internal_Species] + 0.333333 H+ [internal_Species] + 0.333333 Phosphate [internal_Species] | several | - | - | -
Exchange for pydx5p_c_ecoli2 from single species ecoli2 to exchange compartment | Pyridoxal5#-phosphate [internal_Species] + EXCHG_ecoli2_pydx5p_c_to_pydx5p_PSEUDOMET_REV [exchg] => Exchange compartment metabolite pydx5p [exchange] + EXCHG_ecoli2_pydx5p_c_to_pydx5p_PSEUDOMET_FWD [exchg] | several | - | - | - Closed in the default model.
pydx5p_c_to_pydx5p_PSEUDOREAC2_FWD_ecoli2 | EXCHG_ecoli2_pydx5p_c_to_pydx5p_PSEUDOMET_FWD [exchg] + 0.333333 H2O [internal_Species] + 0.333333 ATP [internal_Species] => 0.333333 ADP [internal_Species] + 0.333333 H+ [internal_Species] + 0.333333 Phosphate [internal_Species] | several | - | - | -
Exchange for opmeACP_c_ecoli2 from single species ecoli2 to exchange compartment | 3-Oxo-pimeloyl-[acyl-carrierprotein]methylester [internal_Species] + EXCHG_ecoli2_opmeACP_c_to_opmeACP_PSEUDOMET_REV [exchg] => Exchange compartment metabolite opmeACP [exchange] + EXCHG_ecoli2_opmeACP_c_to_opmeACP_PSEUDOMET_FWD [exchg] | several | - | - | - Closed in the default model.
opmeACP_c_to_opmeACP_PSEUDOREAC2_FWD_ecoli2 | EXCHG_ecoli2_opmeACP_c_to_opmeACP_PSEUDOMET_FWD [exchg] + 0.333333 H2O [internal_Species] + 0.333333 ATP [internal_Species] => 0.333333 ADP [internal_Species] + 0.333333 H+ [internal_Species] + 0.333333 Phosphate [internal_Species] | several | - | - | -
Exchange for ugmda_c_ecoli2 from single species ecoli2 to exchange compartment | UDP-N-acetylmuramoyl-L-alanyl-D-glutamyl-meso-2,6-diaminopimeloyl-D-alanyl-D-alanine [internal_Species] + EXCHG_ecoli2_ugmda_c_to_ugmda_PSEUDOMET_REV [exchg] => Exchange compartment metabolite ugmda [exchange] + EXCHG_ecoli2_ugmda_c_to_ugmda_PSEUDOMET_FWD [exchg] | several | - | - | - Closed in the default model.
ugmda_c_to_ugmda_PSEUDOREAC2_FWD_ecoli2 | EXCHG_ecoli2_ugmda_c_to_ugmda_PSEUDOMET_FWD [exchg] + 0.333333 H2O [internal_Species] + 0.333333 ATP [internal_Species] => 0.333333 ADP [internal_Species] + 0.333333 H+ [internal_Species] + 0.333333 Phosphate [internal_Species] | several | - | - | -
Exchange for glu__D_c_ecoli2 from single species ecoli2 to exchange compartment | D-Glutamate [internal_Species] + EXCHG_ecoli2_glu__D_c_to_glu__D_PSEUDOMET_REV [exchg] => Exchange compartment metabolite glu__D [exchange] + EXCHG_ecoli2_glu__D_c_to_glu__D_PSEUDOMET_FWD [exchg] | several | - | - | - Closed in the default model.
glu__D_c_to_glu__D_PSEUDOREAC2_FWD_ecoli2 | EXCHG_ecoli2_glu__D_c_to_glu__D_PSEUDOMET_FWD [exchg] + 0.333333 H2O [internal_Species] + 0.333333 ATP [internal_Species] => 0.333333 ADP [internal_Species] + 0.333333 H+ [internal_Species] + 0.333333 Phosphate [internal_Species] | several | - | - | -
Exchange for hdca_c_ecoli2 from single species ecoli2 to exchange compartment | Hexadecanoate(n-C16:0) [internal_Species] + EXCHG_ecoli2_hdca_c_to_hdca_PSEUDOMET_REV [exchg] => Exchange compartment metabolite hdca [exchange] + EXCHG_ecoli2_hdca_c_to_hdca_PSEUDOMET_FWD [exchg] | several | - | - | - Closed in the default model.
hdca_c_to_hdca_PSEUDOREAC2_FWD_ecoli2 | EXCHG_ecoli2_hdca_c_to_hdca_PSEUDOMET_FWD [exchg] + 0.333333 H2O [internal_Species] + 0.333333 ATP [internal_Species] => 0.333333 ADP [internal_Species] + 0.333333 H+ [internal_Species] + 0.333333 Phosphate [internal_Species] | several | - | - | -
Exchange for pro__L_p_ecoli2 from single species ecoli2 to exchange compartment | L-Proline [internal_Species] + EXCHG_ecoli2_pro__L_p_to_pro__L_PSEUDOMET_REV [exchg] => Exchange compartment metabolite pro__L [exchange] + EXCHG_ecoli2_pro__L_p_to_pro__L_PSEUDOMET_FWD [exchg] | several | - | - | - Closed in the default model.
pro__L_p_to_pro__L_PSEUDOREAC2_FWD_ecoli2 | EXCHG_ecoli2_pro__L_p_to_pro__L_PSEUDOMET_FWD [exchg] + 0.333333 H2O [internal_Species] + 0.333333 ATP [internal_Species] => 0.333333 ADP [internal_Species] + 0.333333 H+ [internal_Species] + 0.333333 Phosphate [internal_Species] | several | - | - | -
Exchange for glyc__R_c_ecoli2 from single species ecoli2 to exchange compartment | (R)-Glycerate [internal_Species] + EXCHG_ecoli2_glyc__R_c_to_glyc__R_PSEUDOMET_REV [exchg] => Exchange compartment metabolite glyc__R [exchange] + EXCHG_ecoli2_glyc__R_c_to_glyc__R_PSEUDOMET_FWD [exchg] | several | - | - | - Closed in the default model.
glyc__R_c_to_glyc__R_PSEUDOREAC2_FWD_ecoli2 | EXCHG_ecoli2_glyc__R_c_to_glyc__R_PSEUDOMET_FWD [exchg] + 0.333333 H2O [internal_Species] + 0.333333 ATP [internal_Species] => 0.333333 ADP [internal_Species] + 0.333333 H+ [internal_Species] + 0.333333 Phosphate [internal_Species] | several | - | - | -
Exchange for icit_c_ecoli2 from single species ecoli2 to exchange compartment | Isocitrate [internal_Species] + EXCHG_ecoli2_icit_c_to_icit_PSEUDOMET_REV [exchg] => Exchange compartment metabolite icit [exchange] + EXCHG_ecoli2_icit_c_to_icit_PSEUDOMET_FWD [exchg] | several | - | - | - Closed in the default model.
icit_c_to_icit_PSEUDOREAC2_FWD_ecoli2 | EXCHG_ecoli2_icit_c_to_icit_PSEUDOMET_FWD [exchg] + 0.333333 H2O [internal_Species] + 0.333333 ATP [internal_Species] => 0.333333 ADP [internal_Species] + 0.333333 H+ [internal_Species] + 0.333333 Phosphate [internal_Species] | several | - | - | -
Exchange for 2fe2s_c_ecoli2 from single species ecoli2 to exchange compartment | [2Fe-2S]iron-sulfurcluster [internal_Species] + EXCHG_ecoli2_2fe2s_c_to_2fe2s_PSEUDOMET_REV [exchg] => Exchange compartment metabolite 2fe2s [exchange] + EXCHG_ecoli2_2fe2s_c_to_2fe2s_PSEUDOMET_FWD [exchg] | several | - | - | - Closed in the default model.
2fe2s_c_to_2fe2s_PSEUDOREAC2_FWD_ecoli2 | EXCHG_ecoli2_2fe2s_c_to_2fe2s_PSEUDOMET_FWD [exchg] + 0.333333 H2O [internal_Species] + 0.333333 ATP [internal_Species] => 0.333333 ADP [internal_Species] + 0.333333 H+ [internal_Species] + 0.333333 Phosphate [internal_Species] | several | - | - | -
Exchange for malcoame_c_ecoli2 from single species ecoli2 to exchange compartment | malonyl-CoAmethylester [internal_Species] + EXCHG_ecoli2_malcoame_c_to_malcoame_PSEUDOMET_REV [exchg] => Exchange compartment metabolite malcoame [exchange] + EXCHG_ecoli2_malcoame_c_to_malcoame_PSEUDOMET_FWD [exchg] | several | - | - | - Closed in the default model.
malcoame_c_to_malcoame_PSEUDOREAC2_FWD_ecoli2 | EXCHG_ecoli2_malcoame_c_to_malcoame_PSEUDOMET_FWD [exchg] + 0.333333 H2O [internal_Species] + 0.333333 ATP [internal_Species] => 0.333333 ADP [internal_Species] + 0.333333 H+ [internal_Species] + 0.333333 Phosphate [internal_Species] | several | - | - | -
Exchange for 4fe4s_c_ecoli2 from single species ecoli2 to exchange compartment | [4Fe-4S]iron-sulfurcluster [internal_Species] + EXCHG_ecoli2_4fe4s_c_to_4fe4s_PSEUDOMET_REV [exchg] => Exchange compartment metabolite 4fe4s [exchange] + EXCHG_ecoli2_4fe4s_c_to_4fe4s_PSEUDOMET_FWD [exchg] | several | - | - | - Closed in the default model.
4fe4s_c_to_4fe4s_PSEUDOREAC2_FWD_ecoli2 | EXCHG_ecoli2_4fe4s_c_to_4fe4s_PSEUDOMET_FWD [exchg] + 0.333333 H2O [internal_Species] + 0.333333 ATP [internal_Species] => 0.333333 ADP [internal_Species] + 0.333333 H+ [internal_Species] + 0.333333 Phosphate [internal_Species] | several | - | - | -